A KEGG organism pathway
Organism: Sinorhizobium meliloti Rm41 (Prokaryotes > Bacteria > Alphaproteobacteria > Sinorhizobium)
Derived from the reference map by orthology, which does not show that the pathway is active here.

## Interactions and regulation (reference wiring, genes placed by orthology)
* Key: -> activation, -| inhibition, => induced expression, =| repressed expression, --- binding, -+- dissociation, ..> indirect effect, -/- lost interaction, ... state change.
* BN406_02499 [MMAB] -> Cob(II)alamin (binding/association)
* Cobamide coenzyme -> bhbA

## Genes
* BN406_02499: hypothetical protein [K00798; EC 2.5.1.17]
* bhbA (BN406_05249): methylmalonyl-CoA mutase [K01847; EC 5.4.99.2]
* BN406_01701: methionine synthase I [K00548; EC 2.1.1.13]
* BN406_01716: methyltetrahydrofolate:corrinoid/iron-sulfur protein methyltransferase [K00548; EC 2.1.1.13]
* metH (BN406_02836): Methionine synthase [K00548; EC 2.1.1.13]

Name of this pathway: Cobalamin transport and metabolism - Sinorhizobium meliloti Rm41
KEGG pathway smi04980
Class: Organismal Systems > Digestive system
